Cardiolipin Biosynthesis CL(20:3(11Z,14Z,17Z)/18:4(6Z,9Z,12Z,15Z)/18:4(6Z,9Z,12Z,15Z)/18:0) (SMP0326365)

Organism: Mus musculus
Category: Metabolite Pathway / Metabolic

Reactions among these elements:
1. Dihydroxyacetone phosphate + NADH => Glycerol 3-phosphate + NAD; enzyme: Glycerol-3-phosphate dehydrogenase [NAD(+)], cytoplasmic (Gpd1)

Proteins:
Glycerol-3-phosphate dehydrogenase [NAD(+)], cytoplasmic (Gpd1, P13707); Glycerol-3-phosphate dehydrogenase [NAD(+)], cytoplasmic (Gpd1, Q5DTS5); 1-Acyl-sn-glycerol-3-phosphate acyltransferase epsilon (Agpat5, Q9D1E8); 1-acyl-sn-glycerol-3-phosphate acyltransferase epsilon (Agpat5, Q8CGN6); Phosphatidate cytidylyltransferase 2 (Cds2, Q99L43); Phosphatidate cytidylyltransferase 2 (Cds2, Q6NSU1); CDP-diacylglycerol--glycerol-3-phosphate 3-phosphatidyltransferase, mitochondrial (Pgs1, Q8BHF7); CDP-diacylglycerol--glycerol-3-phosphate 3-phosphatidyltransferase, mitochondrial (Pgs1, Q8R4R7); Phosphatidylglycerophosphatase and protein-tyrosine phosphatase 1 (Ptpmt1, Q66GT5); Phosphatidylglycerophosphatase and protein-tyrosine phosphatase 1 (Ptpmt1, Q9D622); Glycerol-3-phosphate acyltransferase; Cardiolipin synthase

Genes in the diagram:
Gpam, Crls1

Metabolites:
Coenzyme A; Cytidine monophosphate; Cytidine triphosphate; Dihydroxyacetone phosphate; Eicosatrienoyl-CoA; Glycerol 3-phosphate; Hydrogen Ion; NAD; NADH; PG(16:0/16:0); Phosphate; Pyrophosphate; Stearidonoyl-CoA; Water

Summary:
Cardiolipin (CL) is an important component of the inner mitochondrial membrane where it constitutes about 20% of the total lipid composition. It is essential for the optimal function of numerous enzymes that are involved in mitochondrial energy metabolism (Wikipedia). Cardiolipin biosynthesis occurs mainly in the mitochondria, but there also exists an alternative synthesis route for CDP-diacylglycerol that takes place in the endoplasmic reticulum. This second route may supplement this pathway. All membrane-localized enzymes are coloured dark green in the image. First, dihydroxyacetone phosphate (or glycerone phosphate) from glycolysis is used by the cytosolic enzyme glycerol-3-phosphate dehydrogenase [NAD(+)] to synthesize sn-glycerol 3-phosphate. Second, the mitochondrial outer membrane enzyme glycerol-3-phosphate acyltransferase esterifies an acyl-group to the sn-1 position of sn-glycerol 3-phosphate to form 1-acyl-sn-glycerol 3-phosphate (lysophosphatidic acid or LPA). Third, the enzyme 1-acyl-sn-glycerol-3-phosphate acyltransferase converts LPA into phosphatidic acid (PA or 1,2-diacyl-sn-glycerol 3-phosphate) by esterifying an acyl-group to the sn-2 position of the glycerol backbone. PA is then transferred to the inner mitochondrial membrane to continue cardiolipin synthesis. Fourth, magnesium-dependent phosphatidate cytidylyltransferase catalyzes the conversion of PA into CDP-diacylglycerol. Fifth, CDP-diacylglycerol--glycerol-3-phosphate 3-phosphatidyltransferase synthesizes phosphatidylglycerophosphate (PGP). Sixth, phosphatidylglycerophosphatase and protein-tyrosine phosphatase dephosphorylates PGP to form phosphatidylglycerol (PG). Last, cardiolipin synthase catalyzes the synthesis of cardiolipin by transferring a phosphatidyl group from a second CDP-diacylglycerol to PG. It requires a divalent metal cation cofactor.

References:
PMID 3027100, PMID 3755721, PMID 3015943, PMID 1721057, PMID 16682971, PMID 16141072